One subsystem of AGORA2 Salmonella enterica subsp enterica serovar Agona str 17 H 06, a genome-scale metabolic model of Salmonella enterica subsp enterica serovar Agona str 17 H 06, version 2.01: 23 reactions and 21 genes.

1. Carbamoyl-Phosphate Synthase (Glutamine-Hydrolysing), EC 6.3.5.5
   2 ATP + L-glutamine + Water + Bicarbonate => 2 ADP + Carbamoyl phosphate + L-glutamate + 2 proton + hydrogenphosphate  (cytosol)
   Genes: 1265613.3.4473_1.peg or 1265613.3.4474_4.peg

2. aspartate carbamoyltransferase, EC 2.1.3.2
   L-aspartate + Carbamoyl phosphate => N-Carbamoyl-L-aspartate + proton + hydrogenphosphate  (cytosol)
   Genes: 1265613.3.4596_5.peg

3. Dihydroorotase, EC 3.5.2.3
   (S)-dihydroorotate + Water <=> N-Carbamoyl-L-aspartate + proton  (cytosol)
   Genes: 1265613.3.3083_6.peg

4. CTP Synthase (Glutamine), EC 6.3.4.2
   ATP + L-glutamine + Water + UTP => ADP + CTP + L-glutamate + 2 proton + hydrogenphosphate  (cytosol)
   Genes: 1265613.3.142_19.peg

5. dihydoorotic acid dehydrogenase (quinone8), EC 1.3.5.2
   (S)-dihydroorotate + Ubiquinone-8 => Orotate + Ubiquinol-8  (cytosol)
   Genes: 1265613.3.3160_12.peg

6. Orotidine-5-phosphate pyrophosphate phosphoribosyltransferase, EC 2.4.2.10
   Orotate + 5-Phospho-alpha-D-ribose 1-diphosphate => Orotidine 5-phosphate + Diphosphate  (cytosol)
   Genes: 1265613.3.2277_13.peg

7. Orotidine-5-Phosphate Decarboxylase, EC 4.1.1.23
   proton + Orotidine 5-phosphate => Carbon dioxide + UMP  (cytosol)
   Genes: 1265613.3.2673_14.peg

8. dihydroorotic acid (menaquinone-8), EC 1.3.5.2
   (S)-dihydroorotate + Menaquinone 8 => Menaquinol 8 + Orotate  (cytosol)
   Genes: 1265613.3.3160_12.peg

9. Uridine Kinase (ATP:Uridine), EC 2.7.1.213, 2.7.1.48
   ATP + Uridine => ADP + proton + UMP  (cytosol)
   Genes: SA17_RS22095 or WP_000132082.1 or (WP_000806795.1 or SA17_RS07835)

10. cytidine kinase (dCTP:Cytidine), EC 2.7.1.48
   Cytidine + dCTP => CMP + dCDP + proton  (cytosol)
   Genes: SA17_RS22095 or (WP_000806795.1 or SA17_RS07835)

11. cytidine kinase (dUTP:Cytidine), EC 2.7.1.48
   Cytidine + dUTP => CMP + dUDP + proton  (cytosol)
   Genes: SA17_RS22095 or (SA17_RS07835 or WP_000806795.1)

12. cytidine kinase (dATP:Cytidine), EC 2.7.1.48
   Cytidine + dATP => CMP + dADP + proton  (cytosol)
   Genes: SA17_RS22095 or (SA17_RS07835 or WP_000806795.1)

13. cytidine kinase (dGTP:Cytidine), EC 2.7.1.48
   Cytidine + dGTP => CMP + dGDP + proton  (cytosol)
   Genes: SA17_RS22095 or (WP_000806795.1 or SA17_RS07835)

14. cytidine kinase (dTTP:Cytidine), EC 2.7.1.48
   Cytidine + dTTP => CMP + dTDP + proton  (cytosol)
   Genes: SA17_RS22095 or (WP_000806795.1 or SA17_RS07835)

15. uridine kinase (GTP:Uridine), EC 2.7.1.48
   GTP + Uridine => GDP + proton + UMP  (cytosol)
   Genes: SA17_RS22095 or WP_000132082.1 or (SA17_RS07835 or WP_000806795.1)

16. uridine kinase (ITP:Uridine), EC 2.7.1.48
   ITP(3-) + Uridine => proton + IDP(3-) + UMP  (cytosol)
   Genes: SA17_RS22095 or WP_000132082.1 or (WP_000806795.1 or SA17_RS07835)

17. uridine kinase (UTP:Uridine), EC 2.7.1.48
   Uridine + UTP => proton + UDP + UMP  (cytosol)
   Genes: SA17_RS22095 or (SA17_RS07835 or WP_000806795.1)

18. uridine kinase (dCTP:Uridine), EC 2.7.1.48
   dCTP + Uridine => dCDP + proton + UMP  (cytosol)
   Genes: SA17_RS22095 or (SA17_RS07835 or WP_000806795.1)

19. uridine kinase (dUTP:Uridine), EC 2.7.1.48
   dUTP + Uridine => dUDP + proton + UMP  (cytosol)
   Genes: SA17_RS22095 or (SA17_RS07835 or WP_000806795.1)

20. uridine kinase (dATP:Uridine), EC 2.7.1.48
   dATP + Uridine => dADP + proton + UMP  (cytosol)
   Genes: SA17_RS22095 or (SA17_RS07835 or WP_000806795.1)

21. uridine kinase (dGTP:Uridine), EC 2.7.1.48
   dGTP + Uridine => dGDP + proton + UMP  (cytosol)
   Genes: SA17_RS22095 or (WP_000806795.1 or SA17_RS07835)

22. uridine kinase (dTTP:Uridine), EC 2.7.1.48
   dTTP + Uridine => dTDP + proton + UMP  (cytosol)
   Genes: SA17_RS22095 or (WP_000806795.1 or SA17_RS07835)

23. yUMP synthetase, EC 4.2.1.70
   alpha-D-Ribose 5-phosphate + uracil <=> Water + Pseudouridine 5-phosphate  (cytosol)
   Genes: (SA17_RS12395 and SA17_RS14105) or (SA17_RS20515 and SA17_RS08975 and (SA17_RS16410 or WP_000079130.1) and SA17_RS18950 and SA17_RS20765 and SA17_RS21575)

Subsystem: Pyrimidine synthesis